Generated by homology with MetaCyc database (JunGeng/Microbiota-D3): peptidoglycan maturation (meso-diaminopimelate containing)
Organism: Haemophilus haemolyticus
5 reactions and 5 genes.

1. peptidoglycan DD-transpeptidase, EC 3.4.16.4
   CPD-17927 + CPD-17931 → a nascent peptidoglycan with D,D cross-links (meso-diaminopimelate containing) + D-alanine  (system)
   Genes: WP_005644828.1 or WP_005645073.1 or WP_005646737.1

2. D-alanyl-D-alanine carboxypeptidase;peptidoglycan DD-carboxypeptidase, EC 3.4.16.4
   CPD-17927 + H2O → CPD-17926 + D-alanine  (system)
   Genes: WP_005644828.1 or WP_005645073.1 or WP_005646280.1 or WP_005646737.1

3. murein transpeptidase
   CPD-17926 + glycine → a nascent peptidoglycan with (L-alanyl-gamma-D-glutamyl-meso-2,6-diaminopimeloyl-glycine) tetrapeptide + D-alanine  (system)
   Genes: WP_032826504.1

4. L,D carboxypeptidase;L,D-carboxypeptidase;L, D carboxypeptidase, EC 3.4.17.13
   CPD-17926 + H2O → a nascent peptidoglycan with (L-alanyl-gamma-D-glutamyl-meso-2,6-diaminopimelate) tripeptide + D-alanine  (system)
   Genes: WP_032826504.1

5. L,D transpeptidase
   CPD-17926 + CPD-17931 → a nascent peptidoglycan with L,D cross links (meso-diaminopimelate containing) + D-alanine  (system)
   Genes: WP_032826504.1

Genes: WP_032826504.1, WP_005644828.1, WP_005645073.1, WP_005646737.1, WP_005646280.1